pyridine nucleotide cycling (plants) in an organism or community that the file does not name
Subsystem of 374_genome (pavan-kumar-s/community_modelling), a genome-scale metabolic model of an organism or community that the file does not name. It holds 9 reactions and 4 genes.

- ATP + Nicotinamide ribonucleotide ⇌ NAD + PPi in the cytosol. ATP:nicotinamide-nucleotide adenylyltransferase (EC 2.7.7.18), encoded by NODE_1_757074_757670.
- H2O + Uridine ⇌ Uracil + D-Ribose in the cytosol. Uridine ribohydrolase (EC 3.2.2.3), encoded by NODE_5_182329_180617.
- H2O + Uridine ⇌ Uracil + beta-D-Ribofuranose in the cytosol. Uridine ribohydrolase (EC 3.2.2.3), encoded by NODE_5_182329_180617.
- H2O + Nicotinamide → NH3 + Niacin in the cytosol. Nicotinamide amidohydrolase (EC 3.5.1.19), no gene assigned.
- PRPP + Niacin → PPi + Nicotinate ribonucleotide in the cytosol. Nicotinate D-ribonucleotide:diphosphate phosphoribosyltransferase (EC 6.3.4.21, 2.4.2.11), encoded by NODE_1_640584_642029.
- ATP + Nicotinate ribonucleotide ⇌ PPi + Deamido-NAD in the cytosol. ATP:nicotinamide-nucleotide adenylyltransferase (EC 2.7.7.18), encoded by NODE_1_757074_757670.
- ATP + NH3 + Deamido-NAD → 2 H+ + NAD + AMP + PPi in the cytosol. deamido-NAD+:ammonia ligase (AMP-forming) (EC 6.3.5.1), encoded by NODE_2_319419_317533.
- H2O + ATP + L-Glutamine + Deamido-NAD → 2 H+ + NAD + L-Glutamate + AMP + PPi in the cytosol. Deamido-NAD+:L-glutamine amido-ligase (AMP-forming) (EC 6.3.5.1), encoded by NODE_2_319419_317533.
- H2O + ATP + PRPP + Niacin → H+ + ADP + Phosphate + PPi + Nicotinate ribonucleotide in the cytosol. nicotinic acid mononucleotide pyrophosphorylase (EC 6.3.4.21, 2.4.2.11), encoded by NODE_1_640584_642029.

Genes: NODE_1_757074_757670, NODE_2_319419_317533, NODE_5_182329_180617, NODE_1_640584_642029